Pathway: Microbial metabolism in diverse environments - Mycobacterium intracellulare subsp. intracellulare (part 2 of 3)
KEGG pathway mid01120
Organism: Mycobacterium intracellulare subsp. intracellulare (Prokaryotes > Bacteria > Actinomycetota > Mycobacterium)
Genes are placed on KEGG's reference pathway by orthology. The organism may not use every step.

Further reactions:
* 3-Oxo-5,6-dehydrosuberyl-CoA <=> 5-Carboxy-2-pentenoyl-CoA. 3-Oxo-5,6-dehydrosuberyl-CoA + CoA <=> 5-Carboxy-2-pentenoyl-CoA + Acetyl-CoA (R09839, EC 2.3.1.223). Catalysed by 2-(1,2-epoxy-1,2-dihydrophenyl)acetyl-CoA isomerase: MIP_00206, MIP_02277, MIP_02711, MIP_02713.
* 5-Carboxy-2-pentenoyl-CoA <=> (3S)-3-Hydroxyadipyl-CoA. 5-Carboxy-2-pentenoyl-CoA + H2O <=> (3S)-3-Hydroxyadipyl-CoA (R06942, EC 4.2.1.17). Catalysed by enoyl-CoA hydratase: MIP_01775, MIP_02461, MIP_04675, MIP_05653; 3-hydroxyacyl-CoA dehydrogenase / enoyl-CoA hydratase / 3-hydroxybutyryl-CoA epimerase: MIP_01435.
* (3S)-3-Hydroxyadipyl-CoA <=> 3-Oxoadipyl-CoA. (3S)-3-Hydroxyadipyl-CoA + NAD+ <=> 3-Oxoadipyl-CoA + NADH + H+ (R06941, EC 1.1.1.157, 1.1.1.35). Catalysed by 3-hydroxybutyryl-CoA dehydrogenase: MIP_06931; 3-hydroxyacyl-CoA dehydrogenase / enoyl-CoA hydratase / 3-hydroxybutyryl-CoA epimerase: MIP_01435.
* 3-Oxoadipyl-CoA <=> Succinyl-CoA. Succinyl-CoA + Acetyl-CoA <=> CoA + 3-Oxoadipyl-CoA (R00829, EC 2.3.1.16). Catalysed by acetyl-CoA acyltransferase: MIP_01256, MIP_01331, MIP_01899, MIP_02948, MIP_05285, MIP_06103.
* 5,10-Methylenetetrahydromethanopterin <=> 5-Methyl-5,6,7,8-tetrahydromethanopterin. 5,10-Methylenetetrahydromethanopterin + Reduced coenzyme F420 <=> 5-Methyl-5,6,7,8-tetrahydromethanopterin + Coenzyme F420 (R04464, EC 1.5.98.2). Catalysed by 5,10-methylenetetrahydromethanopterin reductase: MIP_00259, MIP_03465, MIP_05993.
* Acetate <=> Acetyl-CoA. ATP + Acetate + CoA <=> AMP + Diphosphate + Acetyl-CoA (R00235, EC 6.2.1.1). Catalysed by acetyl-CoA synthetase: MIP_00812.
* 10-Formyltetrahydrofolate <=> 5,10-Methenyltetrahydrofolate. 5,10-Methenyltetrahydrofolate + H2O <=> 10-Formyltetrahydrofolate + H+ (R01655, EC 3.5.4.9). Catalysed by methylenetetrahydrofolate dehydrogenase (NADP+) / methenyltetrahydrofolate cyclohydrolase: MIP_06307.
* 5,10-Methenyltetrahydrofolate <=> 5,10-Methylenetetrahydrofolate. 5,10-Methylenetetrahydrofolate + NADP+ <=> 5,10-Methenyltetrahydrofolate + NADPH (R01220, EC 1.5.1.5). Catalysed by methylenetetrahydrofolate dehydrogenase (NADP+) / methenyltetrahydrofolate cyclohydrolase: MIP_06307.
* (2R)-3-Sulfolactate <=> 3-Sulfopyruvate. (2R)-3-Sulfolactate + NAD+ <=> 3-Sulfopyruvate + NADH + H+ (R07136, EC 1.1.1.37). Catalysed by malate dehydrogenase: MIP_02041.
* L-Aspartate <=> 4-Phospho-L-aspartate. ATP + L-Aspartate <=> ADP + 4-Phospho-L-aspartate (R00480, EC 2.7.2.4). Catalysed by aspartate kinase: MIP_00724.
* 4-Phospho-L-aspartate <=> L-Aspartate 4-semialdehyde. L-Aspartate 4-semialdehyde + Orthophosphate + NADP+ <=> 4-Phospho-L-aspartate + NADPH + H+ (R02291, EC 1.2.1.11). Catalysed by aspartate-semialdehyde dehydrogenase: MIP_00727.
* 2-Hydroxycyclohexane-1-carbonyl-CoA <=> 2-Oxocyclohexane-1-carbonyl-CoA. 2-Hydroxycyclohexane-1-carbonyl-CoA + NAD+ <=> 2-Oxocyclohexane-1-carbonyl-CoA + NADH + H+ (R05582, EC 1.1.1.-). Catalysed by 2-hydroxycyclohexanecarboxyl-CoA dehydrogenase: MIP_00132, MIP_00202, MIP_00335, MIP_01376, MIP_02073, MIP_02081, MIP_05741, MIP_07077.
* 3-Oxopropanoate <=> Acetyl-CoA. 3-Oxopropanoate + CoA + NAD+ <=> Acetyl-CoA + CO2 + NADH + H+ (R00705, EC 1.2.1.18, 1.2.1.27). Catalysed by malonate-semialdehyde dehydrogenase (acetylating) / methylmalonate-semialdehyde dehydrogenase: MIP_06468.
* 3-Oxopropanoate <=> Acetyl-CoA. 3-Oxopropanoate + CoA + NADP+ <=> Acetyl-CoA + CO2 + NADPH + H+ (R00706, EC 1.2.1.18). Catalysed by malonate-semialdehyde dehydrogenase (acetylating) / methylmalonate-semialdehyde dehydrogenase: MIP_06468.
* D-Fructose 6-phosphate <=> D-Fructose 1,6-bisphosphate. ATP + D-Fructose 6-phosphate <=> ADP + D-Fructose 1,6-bisphosphate (R00756, EC 2.7.1.11). Catalysed by ATP-dependent phosphofructokinase / diphosphate-dependent phosphofructokinase: MIP_05570.
* 2-Oxo-2,3-dihydrofuran-5-acetate <=> 3-Oxoadipate. 2-Oxo-2,3-dihydrofuran-5-acetate + H2O <=> 3-Oxoadipate (R02991, EC 3.1.1.24). Catalysed by 3-oxoadipate enol-lactonase: MIP_07382.
* Acetaldehyde <=> Acetate. Acetaldehyde + NAD+ + H2O <=> Acetate + NADH + H+ (R00710, EC 1.2.1.3). Catalysed by aldehyde dehydrogenase (NAD+): MIP_00227, MIP_01087, MIP_01378, MIP_01892, MIP_01987, MIP_02362, MIP_02677, MIP_05100, MIP_07359, MIP_07531, MIP_07612.
* Acetaldehyde <=> Acetate. Acetaldehyde + NADP+ + H2O <=> Acetate + NADPH + H+ (R00711, EC 1.2.1.-). Catalysed by aldehyde dehydrogenase: MIP_06946.
* Glycolate <=> Glyoxylate. Glycolate + Oxygen <=> Glyoxylate + Hydrogen peroxide (R00475, EC 1.1.3.15). Catalysed by glycolate dehydrogenase FAD-linked subunit: MIP_02096, MIP_03016.
* Glycolate <=> Glyoxylate. Glycolate + Acceptor <=> Glyoxylate + Reduced acceptor (R00476, EC 1.1.99.14). Catalysed by glycolate dehydrogenase FAD-linked subunit: MIP_02096, MIP_03016.
* Succinate + 2-Hydroxy-2,4-pentadienoate <=> 2-Hydroxy-6-oxonona-2,4-diene-1,9-dioate. 2-Hydroxy-2,4-pentadienoate + Succinate <=> 2-Hydroxy-6-oxonona-2,4-diene-1,9-dioate + H2O (R02603, EC 3.7.1.14). Catalysed by 2-hydroxy-6-oxonona-2,4-dienedioate hydrolase: MIP_01268, MIP_01360.
* (S)-Malate <=> Glyoxylate. (S)-Malate + CoA <=> Acetyl-CoA + H2O + Glyoxylate (R00472, EC 2.3.3.9). Catalysed by malate synthase: MIP_03936.
* Pyruvate <=> Phosphoenolpyruvate. ATP + Pyruvate <=> ADP + Phosphoenolpyruvate (R00200, EC 2.7.1.40). Catalysed by pyruvate kinase: MIP_04451.
* Phosphoenolpyruvate <=> Enolpyruvoyl-2-diphospho-5'-guanosine. Phosphoenolpyruvate + GTP <=> Enolpyruvoyl-2-diphospho-5'-guanosine + Diphosphate (R12646, EC 2.7.7.105). Catalysed by 2-phospho-L-lactate/phosphoenolpyruvate guanylyltransferase: MIP_05522.
* Enolpyruvoyl-2-diphospho-5'-guanosine + 7,8-Didemethyl-8-hydroxy-5-deazariboflavin <=> Dehydro coenzyme F420-0. Enolpyruvoyl-2-diphospho-5'-guanosine + 7,8-Didemethyl-8-hydroxy-5-deazariboflavin <=> GMP + Dehydro coenzyme F420-0 (R12648, EC 2.7.8.28). Catalysed by LPPG:FO 2-phospho-L-lactate transferase: MIP_06148.
* Dehydro coenzyme F420-0 <=> Coenzyme F420-0. Coenzyme F420-0 + FMN <=> Dehydro coenzyme F420-0 + Reduced FMN (R12720, EC 1.3.8.17). Catalysed by dehydro coenzyme F420 reductase / coenzyme F420-0:L-glutamate ligase / coenzyme F420-1:gamma-L-glutamate ligase: MIP_06149.
* Pyruvate <=> Acetyl-CoA. Pyruvate + CoA + NAD+ <=> Acetyl-CoA + CO2 + NADH + H+ (R00209, EC 1.2.1.104). Catalysed by pyruvate dehydrogenase E1 component: MIP_00160, MIP_03084; dihydrolipoyl dehydrogenase: MIP_06940; pyruvate dehydrogenase E2 component (dihydrolipoyllysine-residue acetyltransferase): MIP_00182, MIP_03148.
* Pyruvate + Succinate semialdehyde <=> 2,4-Dihydroxyhept-2-enedioate. Succinate semialdehyde + Pyruvate <=> 2,4-Dihydroxyhept-2-enedioate (R01647, EC 4.1.2.52). Catalysed by 4-hydroxy-2-oxoheptanedioate aldolase: MIP_02720, MIP_07488.
* Succinate semialdehyde <=> Succinate. Succinate semialdehyde + NAD+ + H2O <=> Succinate + NADH + H+ (R00713, EC 1.2.1.16). Catalysed by succinate-semialdehyde dehydrogenase / glutarate-semialdehyde dehydrogenase: MIP_04108, MIP_07331.
* Succinate semialdehyde <=> Succinate. Succinate semialdehyde + NADP+ + H2O <=> Succinate + NADPH + H+ (R00714, EC 1.2.1.16, 1.2.1.79). Catalysed by succinate-semialdehyde dehydrogenase / glutarate-semialdehyde dehydrogenase: MIP_04108, MIP_07331.
* (S)-3-Hydroxybutanoyl-CoA <=> Acetoacetyl-CoA. (S)-3-Hydroxybutanoyl-CoA + NADP+ <=> Acetoacetyl-CoA + NADPH + H+ (R01976, EC 1.1.1.157). Catalysed by 3-hydroxybutyryl-CoA dehydrogenase: MIP_06931.
* Oxaloacetate <=> Phosphoenolpyruvate. GTP + Oxaloacetate <=> GDP + Phosphoenolpyruvate + CO2 (R00431, EC 4.1.1.32). Catalysed by phosphoenolpyruvate carboxykinase (GTP): MIP_07395.
* Oxaloacetate <=> Phosphoenolpyruvate. ITP + Oxaloacetate <=> IDP + Phosphoenolpyruvate + CO2 (R00726, EC 4.1.1.32). Catalysed by phosphoenolpyruvate carboxykinase (GTP): MIP_07395.
* Adipyl-CoA <=> 5-Carboxy-2-pentenoyl-CoA. Adipyl-CoA + FAD <=> 5-Carboxy-2-pentenoyl-CoA + FADH2 (R06943, EC 1.3.99.-). Catalysed by acyl-CoA dehydrogenase: MIP_02252.
* L-Glutamate <=> L-Glutamine. 2 L-Glutamate + NADP+ <=> L-Glutamine + 2-Oxoglutarate + NADPH + H+ (R00114, EC 1.4.1.13). Catalysed by glutamate synthase (NADPH) large chain: MIP_00459; glutamate synthase (NADPH) small chain: MIP_00460.
* L-Glutamate <=> 2-Oxoglutarate. L-Glutamate + NAD+ + H2O <=> 2-Oxoglutarate + Ammonia + NADH + H+ (R00243, EC 1.4.1.2). Catalysed by glutamate dehydrogenase: MIP_02479.
* 2-Oxoglutarate <=> Succinyl-CoA. 2-Oxoglutarate + CoA + NAD+ <=> Succinyl-CoA + CO2 + NADH + H+ (R08549, EC 1.2.1.105). Catalysed by dihydrolipoyl dehydrogenase: MIP_06940; multifunctional 2-oxoglutarate metabolism enzyme: MIP_02052.
* L-Glutamate <=> 4-Aminobutanoate. L-Glutamate <=> 4-Aminobutanoate + CO2 (R00261, EC 4.1.1.15). Catalysed by glutamate decarboxylase: MIP_06405.
* 4-Aminobutanoate <=> Succinate semialdehyde. 4-Aminobutanoate + 2-Oxoglutarate <=> Succinate semialdehyde + L-Glutamate (R01648, EC 2.6.1.19). Catalysed by 4-aminobutyrate aminotransferase / (S)-3-amino-2-methylpropionate transaminase / 5-aminovalerate transaminase: MIP_04971.
* L-Glutamate <=> L-Glutamyl-tRNA(Glu). tRNA(Glu) + L-Glutamate + ATP <=> L-Glutamyl-tRNA(Glu) + Diphosphate + AMP (R05578, EC 6.1.1.17). Catalysed by glutamyl-tRNA synthetase: MIP_05537.
* L-Glutamyl-tRNA(Glu) <=> (S)-4-Amino-5-oxopentanoate. L-Glutamyl-tRNA(Glu) + NADPH + H+ <=> (S)-4-Amino-5-oxopentanoate + tRNA(Glu) + NADP+ (R04109, EC 1.2.1.70). Catalysed by glutamyl-tRNA reductase: MIP_06874.
* (S)-4-Amino-5-oxopentanoate <=> 5-Aminolevulinate. 5-Aminolevulinate <=> (S)-4-Amino-5-oxopentanoate (R02272, EC 5.4.3.8). Catalysed by glutamate-1-semialdehyde 2,1-aminomutase: MIP_06845.
* 5-Aminolevulinate <=> Porphobilinogen. 2 5-Aminolevulinate <=> Porphobilinogen + 2 H2O (R00036, EC 4.2.1.24). Catalysed by porphobilinogen synthase: MIP_06870.
* Porphobilinogen <=> Hydroxymethylbilane. 4 Porphobilinogen + H2O <=> Hydroxymethylbilane + 4 Ammonia (R00084, EC 2.5.1.61). Catalysed by hydroxymethylbilane synthase: MIP_06873.
* Hydroxymethylbilane <=> Uroporphyrinogen III. Hydroxymethylbilane <=> Uroporphyrinogen III + H2O (R03165, EC 4.2.1.75). Catalysed by uroporphyrinogen-III synthase: MIP_07273; uroporphyrinogen III methyltransferase / synthase: MIP_06872.
* Uroporphyrinogen III <=> Precorrin 2. 2 S-Adenosyl-L-methionine + Uroporphyrinogen III <=> 2 S-Adenosyl-L-homocysteine + Precorrin 2 (R03194, EC 2.1.1.107). Catalysed by uroporphyrin-III C-methyltransferase / precorrin-2 dehydrogenase / sirohydrochlorin ferrochelatase: MIP_05313; uroporphyrinogen III methyltransferase / synthase: MIP_06872.
* Precorrin 2 <=> Sirohydrochlorin. Precorrin 2 + NAD+ <=> Sirohydrochlorin + NADH + H+ (R03947, EC 1.3.1.76). Catalysed by uroporphyrin-III C-methyltransferase / precorrin-2 dehydrogenase / sirohydrochlorin ferrochelatase: MIP_05313.
* Isocitrate <=> Glyoxylate. Isocitrate <=> Succinate + Glyoxylate (R00479, EC 4.1.3.1). Catalysed by isocitrate/methylisocitrate lyase: MIP_03653, MIP_06933.
* 3-Phospho-D-glycerate <=> 3-Phosphonooxypyruvate. 3-Phospho-D-glycerate + NAD+ <=> 3-Phosphonooxypyruvate + NADH + H+ (R01513, EC 1.1.1.95). Catalysed by D-3-phosphoglycerate dehydrogenase / 2-oxoglutarate reductase: MIP_02723, MIP_05546, MIP_06499.
* D-Fructose 6-phosphate <=> D-Erythrose 4-phosphate. D-Fructose 6-phosphate + Orthophosphate <=> Acetyl phosphate + D-Erythrose 4-phosphate + H2O (R00761, EC 4.1.2.22). Catalysed by xylulose-5-phosphate/fructose-6-phosphate phosphoketolase: MIP_03975.
* D-Fructose 6-phosphate <=> D-Fructose 1,6-bisphosphate. Diphosphate + D-Fructose 6-phosphate <=> Orthophosphate + D-Fructose 1,6-bisphosphate (R00764, EC 2.7.1.90). Catalysed by ATP-dependent phosphofructokinase / diphosphate-dependent phosphofructokinase: MIP_05570.
* D-Ribose 5-phosphate <=> 5-Phospho-alpha-D-ribose 1-diphosphate. ATP + D-Ribose 5-phosphate <=> AMP + 5-Phospho-alpha-D-ribose 1-diphosphate (R01049, EC 2.7.6.1). Catalysed by ribose-phosphate pyrophosphokinase: MIP_01706.
* L-Serine <=> O-Acetyl-L-serine. L-Serine + Acetyl-CoA <=> O-Acetyl-L-serine + CoA (R00586, EC 2.3.1.30). Catalysed by serine O-acetyltransferase: MIP_02861.
* Hydrogen sulfide + O-Acetyl-L-serine <=> Acetate + L-Cysteine. O-Acetyl-L-serine + Hydrogen sulfide <=> L-Cysteine + Acetate (R00897, EC 2.5.1.47). Catalysed by cysteine synthase: MIP_00781, MIP_02862.
* L-Serine <=> 5,10-Methylenetetrahydromethanopterin. L-Serine + 5,6,7,8-Tetrahydromethanopterin <=> 5,10-Methylenetetrahydromethanopterin + Glycine + H2O (R09099, EC 2.1.2.1). Catalysed by glycine hydroxymethyltransferase: MIP_01805.
* 2-Phospho-D-glycerate <=> 3-Phospho-D-glycerate (R01518, EC 5.4.2.11). Catalysed by 2,3-bisphosphoglycerate-dependent phosphoglycerate mutase: MIP_06902.
* alpha-D-Glucose 6-phosphate <=> beta-D-Fructose 6-phosphate (R02740, EC 5.3.1.9). Catalysed by glucose-6-phosphate isomerase: MIP_01556.
* Homogentisate <=> 4-Maleylacetoacetate. Homogentisate + Oxygen <=> 4-Maleylacetoacetate (R02519, EC 1.13.11.5). Catalysed by homogentisate 1,2-dioxygenase: MIP_00240, MIP_05858.
* 4-Hydroxybenzoate <=> Phenol. 4-Hydroxybenzoate <=> Phenol + CO2 (R01238, EC 4.1.1.61). Catalysed by flavin prenyltransferase: MIP_03598, MIP_05996.
* 3,4-Dihydroxybenzoate <=> 3-Carboxy-cis,cis-muconate. 3,4-Dihydroxybenzoate + Oxygen <=> 3-Carboxy-cis,cis-muconate (R01631, EC 1.13.11.3). Catalysed by protocatechuate 3,4-dioxygenase, alpha subunit: MIP_05032; protocatechuate 3,4-dioxygenase, beta subunit: MIP_05033.
* Formate <=> CO2. Formate + NAD+ <=> H+ + CO2 + NADH (R00519, EC 1.17.1.9). Catalysed by formate dehydrogenase: MIP_07321.
* 2,3-Dihydroxytoluene <=> 2-Hydroxy-6-keto-2,4-heptadienoate. 2,3-Dihydroxytoluene + Oxygen <=> 2-Hydroxy-6-keto-2,4-heptadienoate (R04089, EC 1.13.11.2). Catalysed by catechol 2,3-dioxygenase: MIP_00172.
* S-(Hydroxymethyl)glutathione <=> S-Formylglutathione. S-(Hydroxymethyl)glutathione + NAD+ <=> S-Formylglutathione + NADH + H+ (R06983, EC 1.1.1.284). Catalysed by S-(hydroxymethyl)glutathione dehydrogenase / alcohol dehydrogenase: MIP_01078, MIP_02946.
* D-Gluconic acid <=> 6-Phospho-D-gluconate. ATP + D-Gluconic acid <=> ADP + 6-Phospho-D-gluconate (R01737, EC 2.7.1.12). Catalysed by gluconokinase: MIP_03409.
* L-Aspartate 4-semialdehyde <=> (2S,4S)-4-Hydroxy-2,3,4,5-tetrahydrodipicolinate. L-Aspartate 4-semialdehyde + Pyruvate <=> (2S,4S)-4-Hydroxy-2,3,4,5-tetrahydrodipicolinate + H2O (R10147, EC 4.3.3.7). Catalysed by 4-hydroxy-tetrahydrodipicolinate synthase: MIP_02283, MIP_04932, MIP_05226.
* Pimeloyl-CoA <=> 6-Carboxyhex-2-enoyl-CoA. Pimeloyl-CoA + NAD+ <=> 6-Carboxyhex-2-enoyl-CoA + NADH + H+ (R05311, EC 1.3.1.62). Catalysed by pimeloyl-CoA dehydrogenase large subunit: MIP_02578; pimeloyl-CoA dehydrogenase small subunit: MIP_02577.
* 3-Hydroxypimeloyl-CoA <=> 3-Oxopimeloyl-CoA. 3-Hydroxypimeloyl-CoA + NAD+ <=> 3-Oxopimeloyl-CoA + NADH + H+ (R05305, EC 1.1.1.35). Catalysed by 3-hydroxyacyl-CoA dehydrogenase / enoyl-CoA hydratase / 3-hydroxybutyryl-CoA epimerase: MIP_01435.
* 3-Oxopimeloyl-CoA <=> Glutaryl-CoA. 3-Oxopimeloyl-CoA + CoA <=> Glutaryl-CoA + Acetyl-CoA (R05586, EC 2.3.1.16). Catalysed by acetyl-CoA acyltransferase: MIP_01256, MIP_01331, MIP_01899, MIP_02948, MIP_05285, MIP_06103.
* Ammonia <=> L-Glutamine. ATP + L-Glutamate + Ammonia <=> ADP + Orthophosphate + L-Glutamine (R00253, EC 6.3.1.2). Catalysed by glutamine synthetase: MIP_03125, MIP_03139, MIP_04020, MIP_05364.
* (S)-Ureidoglycine <=> (S)-Ureidoglycolate. (S)-Ureidoglycine + H2O <=> (S)-Ureidoglycolate + Ammonia (R05554, EC 3.5.3.26). Catalysed by (S)-ureidoglycine aminohydrolase: MIP_02762.
* Acrylic acid <=> Acrylamide. Acrylic acid + Ammonia <=> Acrylamide + H2O (R05551, EC 3.5.1.4). Catalysed by amidase: MIP_01058, MIP_02106, MIP_02836, MIP_05408.
* 3'-Phosphoadenylyl sulfate <=> Adenylyl sulfate. 3'-Phosphoadenylyl sulfate + H2O <=> Adenylyl sulfate + Orthophosphate (R00508, EC 3.1.3.7). Catalysed by 3'(2'), 5'-bisphosphate nucleotidase: MIP_02951, MIP_03256; bifunctional oligoribonuclease and PAP phosphatase NrnA: MIP_05298.
* O-Succinyl-L-homoserine + Hydrogen sulfide <=> L-Homocysteine + Succinate (R01288, EC 2.5.1.48, 2.5.1.-). Catalysed by cystathionine gamma-synthase: MIP_01788; O-succinylhomoserine sulfhydrylase: MIP_07087.
* Methanethiol <=> Dimethyl sulfide. S-Adenosyl-L-methionine + Methanethiol <=> S-Adenosyl-L-homocysteine + Dimethyl sulfide (R11546, EC 2.1.1.334). Catalysed by methanethiol S-methyltransferase: MIP_06116.
* Thiosulfate <=> Sulfite. Thiosulfate + Cyanide ion <=> Sulfite + Thiocyanate (R01931, EC 2.8.1.1). Catalysed by thiosulfate/3-mercaptopyruvate sulfurtransferase: MIP_01168, MIP_02988, MIP_06204.
* Parapyruvate <=> Pyruvate. Parapyruvate <=> 2 Pyruvate (R00008, EC 4.1.3.17). Catalysed by 4-hydroxy-4-methyl-2-oxoglutarate aldolase: MIP_04740.
* D-Glucose 1-phosphate <=> UDP-glucose. UTP + D-Glucose 1-phosphate <=> Diphosphate + UDP-glucose (R00289, EC 2.7.7.9). Catalysed by UTP--glucose-1-phosphate uridylyltransferase: MIP_01609.
* UDP-glucose <=> UDP-glucuronate. UDP-glucose + H2O + 2 NAD+ <=> UDP-glucuronate + 2 NADH + 2 H+ (R00286, EC 1.1.1.22). Catalysed by UDPglucose 6-dehydrogenase: MIP_07153.
* 4-Carboxy-4-hydroxy-2-oxoadipate <=> Pyruvate + Oxaloacetate. 4-Carboxy-4-hydroxy-2-oxoadipate <=> Oxaloacetate + Pyruvate (R00350, EC 4.1.3.17). Catalysed by 4-hydroxy-4-methyl-2-oxoglutarate aldolase: MIP_04740.
* O-Phospho-L-serine <=> L-Serine. O-Phospho-L-serine + H2O <=> L-Serine + Orthophosphate (R00582, EC 3.1.3.3). Catalysed by phosphoserine phosphatase: MIP_05658.
* Ethanol <=> Acetaldehyde. Ethanol + NADP+ <=> Acetaldehyde + NADPH + H+ (R00746, EC 1.1.1.2). Catalysed by alcohol dehydrogenase (NADP+): MIP_05665.
* Ethanol <=> Acetaldehyde. Ethanol + NAD+ <=> Acetaldehyde + NADH + H+ (R00754, EC 1.1.1.1). Catalysed by S-(hydroxymethyl)glutathione dehydrogenase / alcohol dehydrogenase: MIP_01078, MIP_02946; alcohol dehydrogenase, propanol-preferring: MIP_03973.
* D-Fructose 1-phosphate <=> Glycerone phosphate. D-Fructose 1-phosphate <=> Glycerone phosphate + D-Glyceraldehyde (R02568, EC 4.1.2.13). Catalysed by fructose-bisphosphate aldolase, class I: MIP_07730; fructose-bisphosphate aldolase, class II: MIP_07103.
* alpha-D-Glucose <=> beta-D-Glucose (R01602, EC 5.1.3.3). Catalysed by aldose 1-epimerase: MIP_07123.
* beta-D-Glucose <=> beta-D-Glucose 6-phosphate. ATP + beta-D-Glucose <=> ADP + beta-D-Glucose 6-phosphate (R01600, EC 2.7.1.2). Catalysed by glucokinase: MIP_06684.
* beta-D-Glucose <=> beta-D-Glucose 6-phosphate. Polyphosphate + beta-D-Glucose <=> Polyphosphate + beta-D-Glucose 6-phosphate (R02187, EC 2.7.1.63). Catalysed by polyphosphate glucokinase: MIP_05157.
* alpha-D-Glucose <=> alpha-D-Glucose 6-phosphate. ATP + alpha-D-Glucose <=> ADP + alpha-D-Glucose 6-phosphate (R01786, EC 2.7.1.2). Catalysed by glucokinase: MIP_06684.
* alpha-D-Glucose <=> alpha-D-Glucose 6-phosphate. Polyphosphate + alpha-D-Glucose <=> Polyphosphate + alpha-D-Glucose 6-phosphate (R02189, EC 2.7.1.63). Catalysed by polyphosphate glucokinase: MIP_05157.
* D-Glucose 1-phosphate <=> alpha-D-Glucose 6-phosphate (R00959, EC 5.4.2.2). Catalysed by phosphoglucomutase: MIP_05759.
* Butanal <=> Butanoyl-CoA. Butanal + CoA + NAD+ <=> Butanoyl-CoA + NADH + H+ (R01172, EC 1.2.1.10). Catalysed by acetaldehyde dehydrogenase: MIP_00990.
* Benzoyl phosphate <=> Benzoate. Benzoyl phosphate + H2O <=> Benzoate + Orthophosphate (R01421, EC 3.6.1.7). Catalysed by acylphosphatase: MIP_05470.
* Cholesterol <=> Cholest-4-en-3-one. Cholesterol + Oxygen <=> Cholest-4-en-3-one + Hydrogen peroxide (R01459, EC 1.1.3.6). Catalysed by cholesterol oxidase: MIP_06364.
* Cholest-4-en-3-one <=> Delta4-Dafachronic acid. Cholest-4-en-3-one + 6 Reduced ferredoxin + 6 H+ + 3 Oxygen <=> Delta4-Dafachronic acid + 6 Oxidized ferredoxin + 4 H2O (R11357, EC 1.14.15.29). Catalysed by cholest-4-en-3-one 26-monooxygenase: MIP_00975, MIP_04041, MIP_06760.
* Delta4-Dafachronic acid <=> (25S)-3-Oxocholest-4-en-26-oyl-CoA. ATP + Delta4-Dafachronic acid + CoA <=> AMP + Diphosphate + (25S)-3-Oxocholest-4-en-26-oyl-CoA (R10770, EC 6.2.1.42). Catalysed by 3-oxocholest-4-en-26-oate---CoA ligase: MIP_01013, MIP_02290, MIP_02304.
* (25S)-3-Oxocholest-4-en-26-oyl-CoA <=> 3-Oxocholest-4,24-dien-26-oyl-CoA. (25S)-3-Oxocholest-4-en-26-oyl-CoA + Acceptor <=> 3-Oxocholest-4,24-dien-26-oyl-CoA + Reduced acceptor (R13463, EC 1.3.99.-). Catalysed by 3-oxocholest-4-en-26-oyl-CoA dehydrogenase alpha subunit: MIP_01024, MIP_02675; 3-oxocholest-4-en-26-oyl-CoA dehydrogenase beta subunit: MIP_01023, MIP_02672.
* Cholest-4-en-3-one <=> (25R)-3-Oxocholest-4-en-26-oate. Cholest-4-en-3-one + 6 Reduced [2Fe-2S] ferredoxin + 3 Oxygen <=> (25R)-3-Oxocholest-4-en-26-oate + 6 Oxidized [2Fe-2S] ferredoxin + 4 H2O (R11361, EC 1.14.15.28). Catalysed by cholest-4-en-3-one 26-monooxygenase: MIP_00395, MIP_01006.
* (25R)-3-Oxocholest-4-en-26-oate <=> (25R)-3-Oxocholest-4-en-26-oyl-CoA. (25R)-3-Oxocholest-4-en-26-oate + ATP + CoA <=> (25R)-3-Oxocholest-4-en-26-oyl-CoA + AMP + Diphosphate (R13461, EC 6.2.1.42). Catalysed by 3-oxocholest-4-en-26-oate---CoA ligase: MIP_01013, MIP_02290, MIP_02304.
* Pyridoxine <=> Pyridoxal. Pyridoxine + NADP+ <=> Pyridoxal + NADPH + H+ (R01708, EC 1.1.1.65). Catalysed by pyridoxine 4-dehydrogenase: MIP_05015, MIP_05852, MIP_06806.
* Pyridoxamine <=> Pyridoxal. Pyridoxamine + H2O + Oxygen <=> Pyridoxal + Ammonia + Hydrogen peroxide (R01710, EC 1.4.3.5). Catalysed by pyridoxamine 5'-phosphate oxidase: MIP_01485.
* Pyridoxine <=> Pyridoxal. Pyridoxine + Oxygen <=> Pyridoxal + Hydrogen peroxide (R01711, EC 1.4.3.5). Catalysed by pyridoxamine 5'-phosphate oxidase: MIP_01485.
* L-Homoserine <=> O-Phospho-L-homoserine. ATP + L-Homoserine <=> ADP + O-Phospho-L-homoserine (R01771, EC 2.7.1.39). Catalysed by homoserine kinase: MIP_02166.
* O-Phospho-L-homoserine <=> L-Threonine. O-Phospho-L-homoserine + H2O <=> L-Threonine + Orthophosphate (R01466, EC 4.2.3.1). Catalysed by threonine synthase: MIP_02164, MIP_04209.
* L-Homoserine <=> L-Aspartate 4-semialdehyde. L-Homoserine + NAD+ <=> L-Aspartate 4-semialdehyde + NADH + H+ (R01773, EC 1.1.1.3). Catalysed by homoserine dehydrogenase: MIP_02163.
* L-Homoserine <=> L-Aspartate 4-semialdehyde. L-Homoserine + NADP+ <=> L-Aspartate 4-semialdehyde + NADPH + H+ (R01775, EC 1.1.1.3). Catalysed by homoserine dehydrogenase: MIP_02163.
* L-Homoserine <=> O-Succinyl-L-homoserine. Succinyl-CoA + L-Homoserine <=> CoA + O-Succinyl-L-homoserine (R01777, EC 2.3.1.46). Catalysed by homoserine O-acetyltransferase/O-succinyltransferase: MIP_06299.
* Androstenedione <=> Androsta-1,4-diene-3,17-dione. Androstenedione + Acceptor <=> Androsta-1,4-diene-3,17-dione + Reduced acceptor (R09884, EC 1.3.99.4). Catalysed by 3-oxosteroid 1-dehydrogenase: MIP_00988, MIP_01273, MIP_03682, MIP_03826.
* Androsta-1,4-diene-3,17-dione <=> 9alpha-Hydroxyandrosta-1,4-diene-3,17-dione. Androsta-1,4-diene-3,17-dione + 2 Reduced ferredoxin + 2 H+ + Oxygen <=> 9alpha-Hydroxyandrosta-1,4-diene-3,17-dione + 2 Oxidized ferredoxin + H2O (R09860, EC 1.14.15.30). Catalysed by 3-ketosteroid 9alpha-monooxygenase subunit A: MIP_00998, MIP_03683, MIP_05257; 3-ketosteroid 9alpha-monooxygenase subunit B: MIP_00939, MIP_05742.
* 3-Hydroxy-9,10-secoandrosta-1,3,5(10)-triene-9,17-dione <=> 3,4-Dihydroxy-9,10-secoandrosta-1,3,5(10)-triene-9,17-dione. 3-Hydroxy-9,10-secoandrosta-1,3,5(10)-triene-9,17-dione + Reduced FMN + Oxygen <=> 3,4-Dihydroxy-9,10-secoandrosta-1,3,5(10)-triene-9,17-dione + FMN + H2O (R09819, EC 1.14.14.12). Catalysed by 3-hydroxy-9,10-secoandrosta-1,3,5(10)-triene-9,17-dione monooxygenase: MIP_00940, MIP_03041, MIP_03719.
* 3,4-Dihydroxy-9,10-secoandrosta-1,3,5(10)-triene-9,17-dione <=> 3-Hydroxy-5,9,17-trioxo-4,5:9,10-disecoandrosta-1(10),2-dien-4-oate. 3,4-Dihydroxy-9,10-secoandrosta-1,3,5(10)-triene-9,17-dione + Oxygen <=> 3-Hydroxy-5,9,17-trioxo-4,5:9,10-disecoandrosta-1(10),2-dien-4-oate (R04597, EC 1.13.11.25). Catalysed by 3,4-dihydroxy-9,10-secoandrosta-1,3,5(10)-triene-9,17-dione 4,5-dioxygenase: MIP_00943, MIP_03717.
